Folate biosynthesis in Lactiplantibacillus plantarum
Subsystem of Lactobacillus plantarum strain 19.1 (Tjmoutinho/Lactobacillus), a genome-scale metabolic model of Lactiplantibacillus plantarum. It holds 10 reactions and 10 genes.
The model file names no subsystems; reactions are grouped by the subsystem or pathway that their identifiers have in BiGG, VMH, KEGG or MetaCyc, so a group may be only a fragment of its pathway.

1. 2-amino-4-hydroxy-6-(D-erythro-1,2,3-trihydroxypropyl)-7,8-dihydropteridine glycolaldehyde-lyase (rxn02504_c), EC 4.1.2.25
   Dihydroneopterin <-> Glycolaldehyde + 6-hydroxymethyl dihydropterin  (cytosol)
   Genes: 1590_._201_._peg_._3614

2. ATP:2-amino-4-hydroxy-6-hydroxymethyl-7,8-dihydropteridine 6'-pyrophosphotransferase (rxn02503_c), EC 2.7.6.3
   ATP + 6-hydroxymethyl dihydropterin <-> AMP + H+ + 2-Amino-4-hydroxy-6-hydroxymethyl-7-8-dihydropteridinediphosphate  (cytosol)
   Genes: 1590_._201_._peg_._3613

3. 2-amino-4-hydroxy-6-hydroxymethyl-7,8-dihydropteridine-diphosphate:4-aminobenzoate 2-amino-4-hydroxydihydropteridine-6-methenyltransferase (rxn02201_c), EC 2.5.1.15
   ABEE + 2-Amino-4-hydroxy-6-hydroxymethyl-7-8-dihydropteridinediphosphate -> PPi + H+ + Dihydropteroate  (cytosol)
   Genes: 1590_._201_._peg_._3609 or 1590_._201_._peg_._3319

4. 2-amino-4-hydroxy-6-hydroxymethyl-7,8-dihydropteridine:4-aminobenzoate 2-amino-4-hydroxydihydropteridine-6-methenyltransferase (rxn02200_c), EC 2.5.1.15
   ABEE + 6-hydroxymethyl dihydropterin <-> H2O + Dihydropteroate  (cytosol)
   Genes: 1590_._201_._peg_._3609 or 1590_._201_._peg_._3319

5. 7,8-dihydropteroate:L-glutamate ligase (ADP-forming) (rxn01603_c), EC 6.3.2.12, 6.3.2.17
   ATP + L-Glutamate + Dihydropteroate -> ADP + Phosphate + H+ + Dihydrofolate  (cytosol)
   Genes: (1590_._201_._peg_._1838 or 1590_._201_._peg_._1839 or 1590_._201_._peg_._3611) and (1590_._201_._peg_._1838 or 1590_._201_._peg_._1839 or 1590_._201_._peg_._3611)

6. GTP 8,9-hydrolase (rxn00302_c), EC 3.5.4.16
   H2O + GTP -> Formamidopyrimidine nucleoside triphosphate  (cytosol)
   Genes: 1590_._201_._peg_._3612 or (1590_._201_._peg_._315 or 1590_._201_._peg_._316)

7. formamidopyrimidine nucleoside triphosphate amidohydrolase (rxn03419_c), EC 3.5.4.16
   H2O + Formamidopyrimidine nucleoside triphosphate <-> Formate + H+ + 2,5-Diaminopyrimidine nucleoside triphosphate  (cytosol)
   Genes: 1590_._201_._peg_._3612 or (1590_._201_._peg_._315 or 1590_._201_._peg_._316)

8. 2,5-Diaminopyrimidine nucleoside triphosphate mutase (rxn03421_c), EC 3.5.4.16
   2,5-Diaminopyrimidine nucleoside triphosphate <-> 2,5-Diamino-6-(5'-triphosphoryl-3',4'-trihydroxy-2'-oxopentyl)- amino-4-oxopyrimidine  (cytosol)
   Genes: 1590_._201_._peg_._3612 or (1590_._201_._peg_._315 or 1590_._201_._peg_._316)

9. 2-Amino-4-hydroxy-6-(erythro-1,2,3-trihydroxypropyl) dihydropteridine triphosphate hydrolase (rxn03174_c), EC 3.5.4.16
   2,5-Diamino-6-(5'-triphosphoryl-3',4'-trihydroxy-2'-oxopentyl)- amino-4-oxopyrimidine -> H2O + 7,8-Dihydroneopterin 3'-triphosphate  (cytosol)
   Genes: 1590_._201_._peg_._3612 or (1590_._201_._peg_._315 or 1590_._201_._peg_._316)

10. Tetrahydrofolate:L-glutamate gamma-ligase (ADP-forming) (rxn00689_c), EC 6.3.2.17
   ATP + L-Glutamate + Tetrahydrofolate -> ADP + Phosphate + H+ + THF-L-glutamate  (cytosol)
   Genes: (1590_._201_._peg_._1838 or 1590_._201_._peg_._1839 or 1590_._201_._peg_._3611) and (1590_._201_._peg_._1838 or 1590_._201_._peg_._1839 or 1590_._201_._peg_._3611)